# Alanine, aspartate and glutamate metabolism - Brevibacterium sp. BDJS002
KEGG pathway breb00250
Organism: Brevibacterium sp. BDJS002 (Prokaryotes > Bacteria > Actinomycetota > Brevibacterium)
Genes are placed on KEGG's reference pathway by orthology. The organism may not use every step.
Only part of this genome's gene assignments is listed here.
Class: Metabolism > Amino acid metabolism

Reactions
- 4-Aminobutanoate <=> Succinate semialdehyde. 4-Aminobutanoate + 2-Oxoglutarate <=> Succinate semialdehyde + L-Glutamate (R01648, EC 2.6.1.19). Catalysed by 4-aminobutyrate aminotransferase / (S)-3-amino-2-methylpropionate transaminase / 5-aminovalerate transaminase: gabT (PGC08_16645).
- L-Glutamate <=> Ammonia + 2-Oxoglutarate. L-Glutamate + NADP+ + H2O <=> 2-Oxoglutarate + Ammonia + NADPH + H+ (R00248, EC 1.4.1.13, 1.4.1.4). Catalysed by glutamate dehydrogenase (NADP+): gdhA (PGC08_06555); glutamate synthase (NADPH) large chain: gltB (PGC08_11065).
- L-Glutamine + 2-Oxoglutarate => L-Glutamate. 2 L-Glutamate + NADP+ <=> L-Glutamine + 2-Oxoglutarate + NADPH + H+ (R00114, EC 1.4.1.13). Catalysed by glutamate synthase (NADPH) large chain: gltB.
- L-Glutamate => L-Glutamine. ATP + L-Glutamate + Ammonia <=> ADP + Orthophosphate + L-Glutamine (R00253, EC 6.3.1.2). Catalysed by glutamine synthetase: PGC08_03825.
- L-Glutamine => Ammonia + L-Glutamate. L-Glutamine + H2O <=> L-Glutamate + Ammonia (R00256, EC 3.5.1.2, 6.3.5.5). Catalysed by carbamoyl-phosphate synthase large subunit: carB (PGC08_11200), PGC08_17785; carbamoyl-phosphate synthase small subunit: carA (PGC08_11205); phosphoribosylformylglycinamidine synthase subunit PurQ / glutaminase: purQ (PGC08_03655).
- L-Glutamine => Carbamoyl phosphate. 2 ATP + L-Glutamine + HCO3- + H2O <=> 2 ADP + Orthophosphate + L-Glutamate + Carbamoyl phosphate (R00575, EC 6.3.5.5). Catalysed by carbamoyl-phosphate synthase large subunit: carB, PGC08_17785; carbamoyl-phosphate synthase small subunit: carA.
- L-Glutamine => D-Glucosamine 6-phosphate. L-Glutamine + D-Fructose 6-phosphate <=> L-Glutamate + D-Glucosamine 6-phosphate (R00768, EC 2.6.1.16). Catalysed by glutamine---fructose-6-phosphate transaminase (isomerizing): glmS (PGC08_14760).
- L-Glutamine => 5-Phosphoribosylamine. 5-Phosphoribosylamine + Diphosphate + L-Glutamate <=> L-Glutamine + 5-Phospho-alpha-D-ribose 1-diphosphate + H2O (R01072, EC 2.4.2.14). Catalysed by amidophosphoribosyltransferase: purF (PGC08_03735).
- Pyruvate => L-Alanine. L-Alanine + NAD+ + H2O <=> Pyruvate + Ammonia + NADH + H+ (R00396, EC 1.4.1.1). Catalysed by alanine dehydrogenase: ald (PGC08_10035).
- L-Aspartate => Oxaloacetate. L-Aspartate + H2O + Oxygen <=> Oxaloacetate + Ammonia + Hydrogen peroxide (R00357, EC 1.4.3.16). Catalysed by L-aspartate oxidase: nadB (PGC08_14900).
- L-Aspartate => Fumarate. L-Aspartate <=> Fumarate + Ammonia (R00490, EC 4.3.1.1). Catalysed by aspartate ammonia-lyase: PGC08_01710.
- N6-(1,2-Dicarboxyethyl)-AMP => Fumarate. N6-(1,2-Dicarboxyethyl)-AMP <=> Fumarate + AMP (R01083, EC 4.3.2.2). Catalysed by adenylosuccinate lyase: purB (PGC08_18425).
- L-Aspartate => N-Carbamoyl-L-aspartate. Carbamoyl phosphate + L-Aspartate <=> Orthophosphate + N-Carbamoyl-L-aspartate (R01397, EC 2.1.3.2). Catalysed by aspartate carbamoyltransferase catalytic subunit: PGC08_11220.
- L-Aspartate => N-(L-Arginino)succinate. ATP + L-Citrulline + L-Aspartate <=> AMP + Diphosphate + N-(L-Arginino)succinate (R01954, EC 6.3.4.5). Catalysed by argininosuccinate synthase: argG (PGC08_16985).
- N-(L-Arginino)succinate => Fumarate. N-(L-Arginino)succinate <=> Fumarate + L-Arginine (R01086, EC 4.3.2.1). Catalysed by argininosuccinate lyase: argH (PGC08_12305).
